76123.5 (emmamglass/ProbioticsAndWomensHealth): Fatty Acid Degradation
Organism: Hoylesella enoeca
4 reactions and 2 genes.
The model file names no subsystems; reactions are grouped by the subsystem or pathway that their identifiers have in BiGG, VMH, KEGG or MetaCyc, so a group may be only a fragment of its pathway.
Identifiers like lbi:LEPBI_I1259 are KEGG genes, often of other species, which seem to stand in for this genome's matching genes.

1. Butanoyl-CoA:oxygen 2-oxidoreductase, EC 1.3.3.6, 1.3.8.1, 1.3.99.-
   Butyryl-CoA + FAD <-> Crotonyl-CoA + FADH2  (cytosol)
   Genes: lbi:LEPBI_I1259 or fnu:FN1424

2. Lauroyl-CoA:(acceptor) 2,3-oxidoreductase, EC 1.3.3.6, 1.3.99.-, 1.3.99.13
   (2E)-Dodecenoyl-CoA + FADH2 -> Lauroyl-CoA + FAD  (cytosol)
   Genes: lbi:LEPBI_I1259

3. Octanoyl-CoA:oxygen 2-oxidoreductase, EC 1.3.3.6, 1.3.99.-, 1.3.99.13
   (2E)-Octenoyl-CoA + FADH2 -> Octanoyl-CoA + FAD  (cytosol)
   Genes: lbi:LEPBI_I1259

4. Decanoyl-CoA:(acceptor) 2,3-oxidoreductase, EC 1.3.3.6, 1.3.99.-, 1.3.99.13
   (2E)-Decenoyl-CoA + FADH2 -> Decanoyl-CoA + FAD  (cytosol)
   Genes: lbi:LEPBI_I1259

Genes: lbi:LEPBI_I1259, fnu:FN1424